One subsystem of C_acetobutylicum (DriesClose/Validation-PaRMMoSaHN), a genome-scale metabolic model of an organism or community that the file does not name: 6 reactions and 2 genes.

1. fumarate reductase, EC 1.3.5.1
   Fumarate + Menaquinol 8 -> Succinate + Menaquinone 8  (cytosol)
   Genes: BCPNCO_00580

2. fumarate reductase complex (i.e. FRD, involved in anaerobic respiration, repressed in aerobic respiration), EC 1.3.5.1
   Succinate + Ubiquinone-8 -> Fumarate + Ubiquinol-8  (cytosol)
   Genes: BCPNCO_05410

3. fumarate reductase, EC 1.3.5.1
   Fumarate + 2-Demethylmenaquinol 8 -> Succinate + 2-Demethylmenaquinone 8  (cytosol)
   Genes: BCPNCO_00580

4. Succinic dehydrogenase, EC 1.3.5.1
   Succinate + Ubiquinone-6 -> Fumarate + Ubiquinol-6  (cytosol)
   Genes: BCPNCO_05410

5. succinate dehydrogenase (menaquinol 7:0 proton), EC 1.3.5.1
   Fumarate [cytosol] + mql7 [extracellular space] <-> Succinate [cytosol] + Menaquinone 7 [extracellular space]
   Genes: BCPNCO_00580

6. succinate dehydrogenase (methylmenaquinol 7: 0proton), EC 1.3.5.1
   Fumarate [cytosol] + methymenaquinol 7 [extracellular space] -> Succinate [cytosol] + methylmenaquinone 7 [extracellular space]
   Genes: BCPNCO_00580

Genes: BCPNCO_00580, BCPNCO_05410

Subsystem: NADH to fumarate electron transfer